Cardiolipin synthase (CRLS1, UniProt Q9UJA2) (part 35 of 108)

Organism: Homo sapiens

Reactions catalysed:
PG(a-13:0/i-14:0) + CDP-DG(i-13:0/a-13:0) => CL(a-13:0/i-14:0/i-13:0/a-13:0) + Cytidine monophosphate
PG(a-13:0/i-14:0) + CDP-DG(i-13:0/a-15:0) => CL(a-13:0/i-14:0/i-13:0/a-15:0) + Cytidine monophosphate
PG(a-13:0/i-14:0) + CDP-DG(i-13:0/a-17:0) => CL(a-13:0/i-14:0/i-13:0/a-17:0) + Cytidine monophosphate
PG(a-13:0/i-14:0) + CDP-DG(i-13:0/a-21:0) => CL(a-13:0/i-14:0/i-13:0/a-21:0) + Cytidine monophosphate
PG(a-13:0/i-14:0) + CDP-DG(i-13:0/a-25:0) => CL(a-13:0/i-14:0/i-13:0/a-25:0) + Cytidine monophosphate
PG(a-13:0/i-14:0) + CDP-DG(i-13:0/i-12:0) => CL(a-13:0/i-14:0/i-13:0/i-12:0) + Cytidine monophosphate
PG(a-13:0/i-14:0) + CDP-DG(i-13:0/i-13:0) => CL(a-13:0/i-14:0/i-13:0/i-13:0) + Cytidine monophosphate
PG(a-13:0/i-14:0) + CDP-DG(i-13:0/i-14:0) => CL(a-13:0/i-14:0/i-13:0/i-14:0) + Cytidine monophosphate
PG(a-13:0/i-14:0) + CDP-DG(i-13:0/i-15:0) => CL(a-13:0/i-14:0/i-13:0/i-15:0) + Cytidine monophosphate
PG(a-13:0/i-14:0) + CDP-DG(i-13:0/i-16:0) => CL(a-13:0/i-14:0/i-13:0/i-16:0) + Cytidine monophosphate
PG(a-13:0/i-14:0) + CDP-DG(i-13:0/i-17:0) => CL(a-13:0/i-14:0/i-13:0/i-17:0) + Cytidine monophosphate
PG(a-13:0/i-14:0) + CDP-DG(i-13:0/i-18:0) => CL(a-13:0/i-14:0/i-13:0/i-18:0) + Cytidine monophosphate
PG(a-13:0/i-14:0) + CDP-DG(i-13:0/i-19:0) => CL(a-13:0/i-14:0/i-13:0/i-19:0) + Cytidine monophosphate
PG(a-13:0/i-14:0) + CDP-DG(i-13:0/i-20:0) => CL(a-13:0/i-14:0/i-13:0/i-20:0) + Cytidine monophosphate
PG(a-13:0/i-14:0) + CDP-DG(i-13:0/i-21:0) => CL(a-13:0/i-14:0/i-13:0/i-21:0) + Cytidine monophosphate
PG(a-13:0/i-14:0) + CDP-DG(i-13:0/i-22:0) => CL(a-13:0/i-14:0/i-13:0/i-22:0) + Cytidine monophosphate
PG(a-13:0/i-14:0) + CDP-DG(i-13:0/i-24:0) => CL(a-13:0/i-14:0/i-13:0/i-24:0) + Cytidine monophosphate
PG(a-13:0/i-14:0) + CDP-DG(i-14:0/18:2(9Z,11Z)) => CL(a-13:0/i-14:0/i-14:0/18:2(9Z,11Z)) + Cytidine monophosphate
PG(a-13:0/i-14:0) + CDP-DG(i-14:0/a-13:0) => CL(a-13:0/i-14:0/i-14:0/a-13:0) + Cytidine monophosphate
PG(a-13:0/i-14:0) + CDP-DG(i-14:0/a-15:0) => CL(a-13:0/i-14:0/i-14:0/a-15:0) + Cytidine monophosphate
PG(a-13:0/i-14:0) + CDP-DG(i-14:0/a-17:0) => CL(a-13:0/i-14:0/i-14:0/a-17:0) + Cytidine monophosphate
PG(a-13:0/i-14:0) + CDP-DG(i-14:0/a-21:0) => CL(a-13:0/i-14:0/i-14:0/a-21:0) + Cytidine monophosphate
PG(a-13:0/i-14:0) + CDP-DG(i-14:0/a-25:0) => CL(a-13:0/i-14:0/i-14:0/a-25:0) + Cytidine monophosphate
PG(a-13:0/i-14:0) + CDP-DG(i-14:0/i-12:0) => CL(a-13:0/i-14:0/i-14:0/i-12:0) + Cytidine monophosphate
PG(a-13:0/i-14:0) + CDP-DG(i-14:0/i-13:0) => CL(a-13:0/i-14:0/i-14:0/i-13:0) + Cytidine monophosphate
PG(a-13:0/i-14:0) + CDP-DG(i-14:0/i-14:0) => CL(a-13:0/i-14:0/i-14:0/i-14:0) + Cytidine monophosphate
PG(a-13:0/i-14:0) + CDP-DG(i-14:0/i-15:0) => CL(a-13:0/i-14:0/i-14:0/i-15:0) + Cytidine monophosphate
PG(a-13:0/i-14:0) + CDP-DG(i-14:0/i-16:0) => CL(a-13:0/i-14:0/i-14:0/i-16:0) + Cytidine monophosphate
PG(a-13:0/i-14:0) + CDP-DG(i-14:0/i-17:0) => CL(a-13:0/i-14:0/i-14:0/i-17:0) + Cytidine monophosphate
PG(a-13:0/i-14:0) + CDP-DG(i-14:0/i-18:0) => CL(a-13:0/i-14:0/i-14:0/i-18:0) + Cytidine monophosphate
PG(a-13:0/i-14:0) + CDP-DG(i-14:0/i-19:0) => CL(a-13:0/i-14:0/i-14:0/i-19:0) + Cytidine monophosphate
PG(a-13:0/i-14:0) + CDP-DG(i-14:0/i-20:0) => CL(a-13:0/i-14:0/i-14:0/i-20:0) + Cytidine monophosphate
PG(a-13:0/i-14:0) + CDP-DG(i-14:0/i-21:0) => CL(a-13:0/i-14:0/i-14:0/i-21:0) + Cytidine monophosphate
PG(a-13:0/i-14:0) + CDP-DG(i-14:0/i-22:0) => CL(a-13:0/i-14:0/i-14:0/i-22:0) + Cytidine monophosphate
PG(a-13:0/i-14:0) + CDP-DG(i-14:0/i-24:0) => CL(a-13:0/i-14:0/i-14:0/i-24:0) + Cytidine monophosphate
PG(a-13:0/i-14:0) + CDP-DG(i-15:0/18:2(9Z,11Z)) => CL(a-13:0/i-14:0/i-15:0/18:2(9Z,11Z)) + Cytidine monophosphate
PG(a-13:0/i-14:0) + CDP-DG(i-15:0/a-13:0) => CL(a-13:0/i-14:0/i-15:0/a-13:0) + Cytidine monophosphate
PG(a-13:0/i-14:0) + CDP-DG(i-15:0/a-15:0) => CL(a-13:0/i-14:0/i-15:0/a-15:0) + Cytidine monophosphate
PG(a-13:0/i-14:0) + CDP-DG(i-15:0/a-17:0) => CL(a-13:0/i-14:0/i-15:0/a-17:0) + Cytidine monophosphate
PG(a-13:0/i-14:0) + CDP-DG(i-15:0/a-21:0) => CL(a-13:0/i-14:0/i-15:0/a-21:0) + Cytidine monophosphate
PG(a-13:0/i-14:0) + CDP-DG(i-15:0/a-25:0) => CL(a-13:0/i-14:0/i-15:0/a-25:0) + Cytidine monophosphate
PG(a-13:0/i-14:0) + CDP-DG(i-15:0/i-12:0) => CL(a-13:0/i-14:0/i-15:0/i-12:0) + Cytidine monophosphate
PG(a-13:0/i-14:0) + CDP-DG(i-15:0/i-13:0) => CL(a-13:0/i-14:0/i-15:0/i-13:0) + Cytidine monophosphate
PG(a-13:0/i-14:0) + CDP-DG(i-15:0/i-14:0) => CL(a-13:0/i-14:0/i-15:0/i-14:0) + Cytidine monophosphate
PG(a-13:0/i-14:0) + CDP-DG(i-15:0/i-15:0) => CL(a-13:0/i-14:0/i-15:0/i-15:0) + Cytidine monophosphate
PG(a-13:0/i-14:0) + CDP-DG(i-15:0/i-16:0) => CL(a-13:0/i-14:0/i-15:0/i-16:0) + Cytidine monophosphate
PG(a-13:0/i-14:0) + CDP-DG(i-15:0/i-17:0) => CL(a-13:0/i-14:0/i-15:0/i-17:0) + Cytidine monophosphate
PG(a-13:0/i-14:0) + CDP-DG(i-15:0/i-18:0) => CL(a-13:0/i-14:0/i-15:0/i-18:0) + Cytidine monophosphate
PG(a-13:0/i-14:0) + CDP-DG(i-15:0/i-19:0) => CL(a-13:0/i-14:0/i-15:0/i-19:0) + Cytidine monophosphate
PG(a-13:0/i-14:0) + CDP-DG(i-15:0/i-20:0) => CL(a-13:0/i-14:0/i-15:0/i-20:0) + Cytidine monophosphate
PG(a-13:0/i-14:0) + CDP-DG(i-15:0/i-21:0) => CL(a-13:0/i-14:0/i-15:0/i-21:0) + Cytidine monophosphate
PG(a-13:0/i-14:0) + CDP-DG(i-15:0/i-22:0) => CL(a-13:0/i-14:0/i-15:0/i-22:0) + Cytidine monophosphate
PG(a-13:0/i-14:0) + CDP-DG(i-15:0/i-24:0) => CL(a-13:0/i-14:0/i-15:0/i-24:0) + Cytidine monophosphate
PG(a-13:0/i-14:0) + CDP-DG(i-16:0/18:2(9Z,11Z)) => CL(a-13:0/i-14:0/i-16:0/18:2(9Z,11Z)) + Cytidine monophosphate
PG(a-13:0/i-14:0) + CDP-DG(i-16:0/a-13:0) => CL(a-13:0/i-14:0/i-16:0/a-13:0) + Cytidine monophosphate
PG(a-13:0/i-14:0) + CDP-DG(i-16:0/a-15:0) => CL(a-13:0/i-14:0/i-16:0/a-15:0) + Cytidine monophosphate
PG(a-13:0/i-14:0) + CDP-DG(i-16:0/a-17:0) => CL(a-13:0/i-14:0/i-16:0/a-17:0) + Cytidine monophosphate
PG(a-13:0/i-14:0) + CDP-DG(i-16:0/a-21:0) => CL(a-13:0/i-14:0/i-16:0/a-21:0) + Cytidine monophosphate
PG(a-13:0/i-14:0) + CDP-DG(i-16:0/a-25:0) => CL(a-13:0/i-14:0/i-16:0/a-25:0) + Cytidine monophosphate
PG(a-13:0/i-14:0) + CDP-DG(i-16:0/i-12:0) => CL(a-13:0/i-14:0/i-16:0/i-12:0) + Cytidine monophosphate
PG(a-13:0/i-14:0) + CDP-DG(i-16:0/i-13:0) => CL(a-13:0/i-14:0/i-16:0/i-13:0) + Cytidine monophosphate
PG(a-13:0/i-14:0) + CDP-DG(i-16:0/i-14:0) => CL(a-13:0/i-14:0/i-16:0/i-14:0) + Cytidine monophosphate
PG(a-13:0/i-14:0) + CDP-DG(i-16:0/i-15:0) => CL(a-13:0/i-14:0/i-16:0/i-15:0) + Cytidine monophosphate
PG(a-13:0/i-14:0) + CDP-DG(i-16:0/i-16:0) => CL(a-13:0/i-14:0/i-16:0/i-16:0) + Cytidine monophosphate
PG(a-13:0/i-14:0) + CDP-DG(i-16:0/i-17:0) => CL(a-13:0/i-14:0/i-16:0/i-17:0) + Cytidine monophosphate
PG(a-13:0/i-14:0) + CDP-DG(i-16:0/i-18:0) => CL(a-13:0/i-14:0/i-16:0/i-18:0) + Cytidine monophosphate
PG(a-13:0/i-14:0) + CDP-DG(i-16:0/i-19:0) => CL(a-13:0/i-14:0/i-16:0/i-19:0) + Cytidine monophosphate
PG(a-13:0/i-14:0) + CDP-DG(i-16:0/i-20:0) => CL(a-13:0/i-14:0/i-16:0/i-20:0) + Cytidine monophosphate
PG(a-13:0/i-14:0) + CDP-DG(i-16:0/i-21:0) => CL(a-13:0/i-14:0/i-16:0/i-21:0) + Cytidine monophosphate
PG(a-13:0/i-14:0) + CDP-DG(i-16:0/i-22:0) => CL(a-13:0/i-14:0/i-16:0/i-22:0) + Cytidine monophosphate
PG(a-13:0/i-14:0) + CDP-DG(i-16:0/i-24:0) => CL(a-13:0/i-14:0/i-16:0/i-24:0) + Cytidine monophosphate
PG(a-13:0/i-14:0) + CDP-DG(i-17:0/18:2(9Z,11Z)) => CL(a-13:0/i-14:0/i-17:0/18:2(9Z,11Z)) + Cytidine monophosphate
PG(a-13:0/i-14:0) + CDP-DG(i-17:0/a-13:0) => CL(a-13:0/i-14:0/i-17:0/a-13:0) + Cytidine monophosphate
PG(a-13:0/i-14:0) + CDP-DG(i-17:0/a-15:0) => CL(a-13:0/i-14:0/i-17:0/a-15:0) + Cytidine monophosphate
PG(a-13:0/i-14:0) + CDP-DG(i-17:0/a-17:0) => CL(a-13:0/i-14:0/i-17:0/a-17:0) + Cytidine monophosphate
PG(a-13:0/i-14:0) + CDP-DG(i-17:0/a-21:0) => CL(a-13:0/i-14:0/i-17:0/a-21:0) + Cytidine monophosphate
PG(a-13:0/i-14:0) + CDP-DG(i-17:0/a-25:0) => CL(a-13:0/i-14:0/i-17:0/a-25:0) + Cytidine monophosphate
PG(a-13:0/i-14:0) + CDP-DG(i-17:0/i-12:0) => CL(a-13:0/i-14:0/i-17:0/i-12:0) + Cytidine monophosphate
PG(a-13:0/i-14:0) + CDP-DG(i-17:0/i-13:0) => CL(a-13:0/i-14:0/i-17:0/i-13:0) + Cytidine monophosphate
PG(a-13:0/i-14:0) + CDP-DG(i-17:0/i-14:0) => CL(a-13:0/i-14:0/i-17:0/i-14:0) + Cytidine monophosphate
PG(a-13:0/i-14:0) + CDP-DG(i-17:0/i-15:0) => CL(a-13:0/i-14:0/i-17:0/i-15:0) + Cytidine monophosphate
PG(a-13:0/i-14:0) + CDP-DG(i-17:0/i-16:0) => CL(a-13:0/i-14:0/i-17:0/i-16:0) + Cytidine monophosphate
PG(a-13:0/i-14:0) + CDP-DG(i-17:0/i-17:0) => CL(a-13:0/i-14:0/i-17:0/i-17:0) + Cytidine monophosphate
PG(a-13:0/i-14:0) + CDP-DG(i-17:0/i-18:0) => CL(a-13:0/i-14:0/i-17:0/i-18:0) + Cytidine monophosphate
PG(a-13:0/i-14:0) + CDP-DG(i-17:0/i-19:0) => CL(a-13:0/i-14:0/i-17:0/i-19:0) + Cytidine monophosphate
PG(a-13:0/i-14:0) + CDP-DG(i-17:0/i-20:0) => CL(a-13:0/i-14:0/i-17:0/i-20:0) + Cytidine monophosphate
PG(a-13:0/i-14:0) + CDP-DG(i-17:0/i-21:0) => CL(a-13:0/i-14:0/i-17:0/i-21:0) + Cytidine monophosphate
PG(a-13:0/i-14:0) + CDP-DG(i-17:0/i-22:0) => CL(a-13:0/i-14:0/i-17:0/i-22:0) + Cytidine monophosphate
PG(a-13:0/i-14:0) + CDP-DG(i-17:0/i-24:0) => CL(a-13:0/i-14:0/i-17:0/i-24:0) + Cytidine monophosphate
PG(a-13:0/i-14:0) + CDP-DG(i-18:0/18:2(9Z,11Z)) => CL(a-13:0/i-14:0/i-18:0/18:2(9Z,11Z)) + Cytidine monophosphate
PG(a-13:0/i-14:0) + CDP-DG(i-18:0/a-13:0) => CL(a-13:0/i-14:0/i-18:0/a-13:0) + Cytidine monophosphate
PG(a-13:0/i-14:0) + CDP-DG(i-18:0/a-15:0) => CL(a-13:0/i-14:0/i-18:0/a-15:0) + Cytidine monophosphate
PG(a-13:0/i-14:0) + CDP-DG(i-18:0/a-17:0) => CL(a-13:0/i-14:0/i-18:0/a-17:0) + Cytidine monophosphate
PG(a-13:0/i-14:0) + CDP-DG(i-18:0/a-21:0) => CL(a-13:0/i-14:0/i-18:0/a-21:0) + Cytidine monophosphate
PG(a-13:0/i-14:0) + CDP-DG(i-18:0/a-25:0) => CL(a-13:0/i-14:0/i-18:0/a-25:0) + Cytidine monophosphate
PG(a-13:0/i-14:0) + CDP-DG(i-18:0/i-12:0) => CL(a-13:0/i-14:0/i-18:0/i-12:0) + Cytidine monophosphate
PG(a-13:0/i-14:0) + CDP-DG(i-18:0/i-13:0) => CL(a-13:0/i-14:0/i-18:0/i-13:0) + Cytidine monophosphate
PG(a-13:0/i-14:0) + CDP-DG(i-18:0/i-14:0) => CL(a-13:0/i-14:0/i-18:0/i-14:0) + Cytidine monophosphate
PG(a-13:0/i-14:0) + CDP-DG(i-18:0/i-15:0) => CL(a-13:0/i-14:0/i-18:0/i-15:0) + Cytidine monophosphate
PG(a-13:0/i-14:0) + CDP-DG(i-18:0/i-16:0) => CL(a-13:0/i-14:0/i-18:0/i-16:0) + Cytidine monophosphate
PG(a-13:0/i-14:0) + CDP-DG(i-18:0/i-17:0) => CL(a-13:0/i-14:0/i-18:0/i-17:0) + Cytidine monophosphate
PG(a-13:0/i-14:0) + CDP-DG(i-18:0/i-18:0) => CL(a-13:0/i-14:0/i-18:0/i-18:0) + Cytidine monophosphate
PG(a-13:0/i-14:0) + CDP-DG(i-18:0/i-19:0) => CL(a-13:0/i-14:0/i-18:0/i-19:0) + Cytidine monophosphate
PG(a-13:0/i-14:0) + CDP-DG(i-18:0/i-20:0) => CL(a-13:0/i-14:0/i-18:0/i-20:0) + Cytidine monophosphate
PG(a-13:0/i-14:0) + CDP-DG(i-18:0/i-21:0) => CL(a-13:0/i-14:0/i-18:0/i-21:0) + Cytidine monophosphate
PG(a-13:0/i-14:0) + CDP-DG(i-18:0/i-22:0) => CL(a-13:0/i-14:0/i-18:0/i-22:0) + Cytidine monophosphate
PG(a-13:0/i-14:0) + CDP-DG(i-18:0/i-24:0) => CL(a-13:0/i-14:0/i-18:0/i-24:0) + Cytidine monophosphate
PG(a-13:0/i-14:0) + CDP-DG(i-19:0/18:2(9Z,11Z)) => CL(a-13:0/i-14:0/i-19:0/18:2(9Z,11Z)) + Cytidine monophosphate
PG(a-13:0/i-14:0) + CDP-DG(i-19:0/a-13:0) => CL(a-13:0/i-14:0/i-19:0/a-13:0) + Cytidine monophosphate
PG(a-13:0/i-14:0) + CDP-DG(i-19:0/a-15:0) => CL(a-13:0/i-14:0/i-19:0/a-15:0) + Cytidine monophosphate
PG(a-13:0/i-14:0) + CDP-DG(i-19:0/a-17:0) => CL(a-13:0/i-14:0/i-19:0/a-17:0) + Cytidine monophosphate
PG(a-13:0/i-14:0) + CDP-DG(i-19:0/a-21:0) => CL(a-13:0/i-14:0/i-19:0/a-21:0) + Cytidine monophosphate
PG(a-13:0/i-14:0) + CDP-DG(i-19:0/a-25:0) => CL(a-13:0/i-14:0/i-19:0/a-25:0) + Cytidine monophosphate
PG(a-13:0/i-14:0) + CDP-DG(i-19:0/i-12:0) => CL(a-13:0/i-14:0/i-19:0/i-12:0) + Cytidine monophosphate
PG(a-13:0/i-14:0) + CDP-DG(i-19:0/i-13:0) => CL(a-13:0/i-14:0/i-19:0/i-13:0) + Cytidine monophosphate
PG(a-13:0/i-14:0) + CDP-DG(i-19:0/i-14:0) => CL(a-13:0/i-14:0/i-19:0/i-14:0) + Cytidine monophosphate
PG(a-13:0/i-14:0) + CDP-DG(i-19:0/i-15:0) => CL(a-13:0/i-14:0/i-19:0/i-15:0) + Cytidine monophosphate
PG(a-13:0/i-14:0) + CDP-DG(i-19:0/i-16:0) => CL(a-13:0/i-14:0/i-19:0/i-16:0) + Cytidine monophosphate
PG(a-13:0/i-14:0) + CDP-DG(i-19:0/i-17:0) => CL(a-13:0/i-14:0/i-19:0/i-17:0) + Cytidine monophosphate
PG(a-13:0/i-14:0) + CDP-DG(i-19:0/i-18:0) => CL(a-13:0/i-14:0/i-19:0/i-18:0) + Cytidine monophosphate
PG(a-13:0/i-14:0) + CDP-DG(i-19:0/i-19:0) => CL(a-13:0/i-14:0/i-19:0/i-19:0) + Cytidine monophosphate
PG(a-13:0/i-14:0) + CDP-DG(i-19:0/i-20:0) => CL(a-13:0/i-14:0/i-19:0/i-20:0) + Cytidine monophosphate
PG(a-13:0/i-14:0) + CDP-DG(i-19:0/i-21:0) => CL(a-13:0/i-14:0/i-19:0/i-21:0) + Cytidine monophosphate
PG(a-13:0/i-14:0) + CDP-DG(i-19:0/i-22:0) => CL(a-13:0/i-14:0/i-19:0/i-22:0) + Cytidine monophosphate
PG(a-13:0/i-14:0) + CDP-DG(i-19:0/i-24:0) => CL(a-13:0/i-14:0/i-19:0/i-24:0) + Cytidine monophosphate
PG(a-13:0/i-14:0) + CDP-DG(i-20:0/18:2(9Z,11Z)) => CL(a-13:0/i-14:0/i-20:0/18:2(9Z,11Z)) + Cytidine monophosphate
PG(a-13:0/i-14:0) + CDP-DG(i-20:0/a-13:0) => CL(a-13:0/i-14:0/i-20:0/a-13:0) + Cytidine monophosphate
PG(a-13:0/i-14:0) + CDP-DG(i-20:0/a-15:0) => CL(a-13:0/i-14:0/i-20:0/a-15:0) + Cytidine monophosphate
PG(a-13:0/i-14:0) + CDP-DG(i-20:0/a-17:0) => CL(a-13:0/i-14:0/i-20:0/a-17:0) + Cytidine monophosphate
PG(a-13:0/i-14:0) + CDP-DG(i-20:0/a-21:0) => CL(a-13:0/i-14:0/i-20:0/a-21:0) + Cytidine monophosphate
PG(a-13:0/i-14:0) + CDP-DG(i-20:0/a-25:0) => CL(a-13:0/i-14:0/i-20:0/a-25:0) + Cytidine monophosphate
PG(a-13:0/i-14:0) + CDP-DG(i-20:0/i-12:0) => CL(a-13:0/i-14:0/i-20:0/i-12:0) + Cytidine monophosphate
PG(a-13:0/i-14:0) + CDP-DG(i-20:0/i-13:0) => CL(a-13:0/i-14:0/i-20:0/i-13:0) + Cytidine monophosphate
PG(a-13:0/i-14:0) + CDP-DG(i-20:0/i-14:0) => CL(a-13:0/i-14:0/i-20:0/i-14:0) + Cytidine monophosphate
PG(a-13:0/i-14:0) + CDP-DG(i-20:0/i-15:0) => CL(a-13:0/i-14:0/i-20:0/i-15:0) + Cytidine monophosphate
PG(a-13:0/i-14:0) + CDP-DG(i-20:0/i-16:0) => CL(a-13:0/i-14:0/i-20:0/i-16:0) + Cytidine monophosphate
PG(a-13:0/i-14:0) + CDP-DG(i-20:0/i-17:0) => CL(a-13:0/i-14:0/i-20:0/i-17:0) + Cytidine monophosphate
PG(a-13:0/i-14:0) + CDP-DG(i-20:0/i-18:0) => CL(a-13:0/i-14:0/i-20:0/i-18:0) + Cytidine monophosphate
PG(a-13:0/i-14:0) + CDP-DG(i-20:0/i-19:0) => CL(a-13:0/i-14:0/i-20:0/i-19:0) + Cytidine monophosphate
PG(a-13:0/i-14:0) + CDP-DG(i-20:0/i-20:0) => CL(a-13:0/i-14:0/i-20:0/i-20:0) + Cytidine monophosphate
PG(a-13:0/i-14:0) + CDP-DG(i-20:0/i-21:0) => CL(a-13:0/i-14:0/i-20:0/i-21:0) + Cytidine monophosphate
PG(a-13:0/i-14:0) + CDP-DG(i-20:0/i-22:0) => CL(a-13:0/i-14:0/i-20:0/i-22:0) + Cytidine monophosphate
PG(a-13:0/i-14:0) + CDP-DG(i-20:0/i-24:0) => CL(a-13:0/i-14:0/i-20:0/i-24:0) + Cytidine monophosphate
PG(a-13:0/i-14:0) + CDP-DG(i-21:0/18:2(9Z,11Z)) => CL(a-13:0/i-14:0/i-21:0/18:2(9Z,11Z)) + Cytidine monophosphate
PG(a-13:0/i-14:0) + CDP-DG(i-21:0/a-13:0) => CL(a-13:0/i-14:0/i-21:0/a-13:0) + Cytidine monophosphate
PG(a-13:0/i-14:0) + CDP-DG(i-21:0/a-15:0) => CL(a-13:0/i-14:0/i-21:0/a-15:0) + Cytidine monophosphate
PG(a-13:0/i-14:0) + CDP-DG(i-21:0/a-17:0) => CL(a-13:0/i-14:0/i-21:0/a-17:0) + Cytidine monophosphate
PG(a-13:0/i-14:0) + CDP-DG(i-21:0/a-21:0) => CL(a-13:0/i-14:0/i-21:0/a-21:0) + Cytidine monophosphate
PG(a-13:0/i-14:0) + CDP-DG(i-21:0/a-25:0) => CL(a-13:0/i-14:0/i-21:0/a-25:0) + Cytidine monophosphate
PG(a-13:0/i-14:0) + CDP-DG(i-21:0/i-12:0) => CL(a-13:0/i-14:0/i-21:0/i-12:0) + Cytidine monophosphate
PG(a-13:0/i-14:0) + CDP-DG(i-21:0/i-13:0) => CL(a-13:0/i-14:0/i-21:0/i-13:0) + Cytidine monophosphate
PG(a-13:0/i-14:0) + CDP-DG(i-21:0/i-14:0) => CL(a-13:0/i-14:0/i-21:0/i-14:0) + Cytidine monophosphate
PG(a-13:0/i-14:0) + CDP-DG(i-21:0/i-15:0) => CL(a-13:0/i-14:0/i-21:0/i-15:0) + Cytidine monophosphate
PG(a-13:0/i-14:0) + CDP-DG(i-21:0/i-16:0) => CL(a-13:0/i-14:0/i-21:0/i-16:0) + Cytidine monophosphate
PG(a-13:0/i-14:0) + CDP-DG(i-21:0/i-17:0) => CL(a-13:0/i-14:0/i-21:0/i-17:0) + Cytidine monophosphate
PG(a-13:0/i-14:0) + CDP-DG(i-21:0/i-18:0) => CL(a-13:0/i-14:0/i-21:0/i-18:0) + Cytidine monophosphate
PG(a-13:0/i-14:0) + CDP-DG(i-21:0/i-19:0) => CL(a-13:0/i-14:0/i-21:0/i-19:0) + Cytidine monophosphate
PG(a-13:0/i-14:0) + CDP-DG(i-21:0/i-20:0) => CL(a-13:0/i-14:0/i-21:0/i-20:0) + Cytidine monophosphate
PG(a-13:0/i-14:0) + CDP-DG(i-21:0/i-21:0) => CL(a-13:0/i-14:0/i-21:0/i-21:0) + Cytidine monophosphate
PG(a-13:0/i-14:0) + CDP-DG(i-21:0/i-22:0) => CL(a-13:0/i-14:0/i-21:0/i-22:0) + Cytidine monophosphate
PG(a-13:0/i-14:0) + CDP-DG(i-21:0/i-24:0) => CL(a-13:0/i-14:0/i-21:0/i-24:0) + Cytidine monophosphate
PG(a-13:0/i-14:0) + CDP-DG(i-22:0/18:2(9Z,11Z)) => CL(a-13:0/i-14:0/i-22:0/18:2(9Z,11Z)) + Cytidine monophosphate
PG(a-13:0/i-14:0) + CDP-DG(i-22:0/a-13:0) => CL(a-13:0/i-14:0/i-22:0/a-13:0) + Cytidine monophosphate
PG(a-13:0/i-14:0) + CDP-DG(i-22:0/a-15:0) => CL(a-13:0/i-14:0/i-22:0/a-15:0) + Cytidine monophosphate
PG(a-13:0/i-14:0) + CDP-DG(i-22:0/a-17:0) => CL(a-13:0/i-14:0/i-22:0/a-17:0) + Cytidine monophosphate
PG(a-13:0/i-14:0) + CDP-DG(i-22:0/a-21:0) => CL(a-13:0/i-14:0/i-22:0/a-21:0) + Cytidine monophosphate
PG(a-13:0/i-14:0) + CDP-DG(i-22:0/a-25:0) => CL(a-13:0/i-14:0/i-22:0/a-25:0) + Cytidine monophosphate
PG(a-13:0/i-14:0) + CDP-DG(i-22:0/i-12:0) => CL(a-13:0/i-14:0/i-22:0/i-12:0) + Cytidine monophosphate
PG(a-13:0/i-14:0) + CDP-DG(i-22:0/i-13:0) => CL(a-13:0/i-14:0/i-22:0/i-13:0) + Cytidine monophosphate
PG(a-13:0/i-14:0) + CDP-DG(i-22:0/i-14:0) => CL(a-13:0/i-14:0/i-22:0/i-14:0) + Cytidine monophosphate
PG(a-13:0/i-14:0) + CDP-DG(i-22:0/i-15:0) => CL(a-13:0/i-14:0/i-22:0/i-15:0) + Cytidine monophosphate
PG(a-13:0/i-14:0) + CDP-DG(i-22:0/i-16:0) => CL(a-13:0/i-14:0/i-22:0/i-16:0) + Cytidine monophosphate
PG(a-13:0/i-14:0) + CDP-DG(i-22:0/i-17:0) => CL(a-13:0/i-14:0/i-22:0/i-17:0) + Cytidine monophosphate
PG(a-13:0/i-14:0) + CDP-DG(i-22:0/i-18:0) => CL(a-13:0/i-14:0/i-22:0/i-18:0) + Cytidine monophosphate
PG(a-13:0/i-14:0) + CDP-DG(i-22:0/i-19:0) => CL(a-13:0/i-14:0/i-22:0/i-19:0) + Cytidine monophosphate
PG(a-13:0/i-14:0) + CDP-DG(i-22:0/i-20:0) => CL(a-13:0/i-14:0/i-22:0/i-20:0) + Cytidine monophosphate
PG(a-13:0/i-14:0) + CDP-DG(i-22:0/i-21:0) => CL(a-13:0/i-14:0/i-22:0/i-21:0) + Cytidine monophosphate
PG(a-13:0/i-14:0) + CDP-DG(i-22:0/i-22:0) => CL(a-13:0/i-14:0/i-22:0/i-22:0) + Cytidine monophosphate
PG(a-13:0/i-14:0) + CDP-DG(i-22:0/i-24:0) => CL(a-13:0/i-14:0/i-22:0/i-24:0) + Cytidine monophosphate
PG(a-13:0/i-14:0) + CDP-DG(i-24:0/18:2(9Z,11Z)) => CL(a-13:0/i-14:0/i-24:0/18:2(9Z,11Z)) + Cytidine monophosphate
PG(a-13:0/i-14:0) + CDP-DG(i-24:0/a-13:0) => CL(a-13:0/i-14:0/i-24:0/a-13:0) + Cytidine monophosphate
PG(a-13:0/i-14:0) + CDP-DG(i-24:0/a-15:0) => CL(a-13:0/i-14:0/i-24:0/a-15:0) + Cytidine monophosphate
PG(a-13:0/i-14:0) + CDP-DG(i-24:0/a-17:0) => CL(a-13:0/i-14:0/i-24:0/a-17:0) + Cytidine monophosphate
PG(a-13:0/i-14:0) + CDP-DG(i-24:0/a-21:0) => CL(a-13:0/i-14:0/i-24:0/a-21:0) + Cytidine monophosphate
PG(a-13:0/i-14:0) + CDP-DG(i-24:0/a-25:0) => CL(a-13:0/i-14:0/i-24:0/a-25:0) + Cytidine monophosphate
PG(a-13:0/i-14:0) + CDP-DG(i-24:0/i-12:0) => CL(a-13:0/i-14:0/i-24:0/i-12:0) + Cytidine monophosphate
PG(a-13:0/i-14:0) + CDP-DG(i-24:0/i-13:0) => CL(a-13:0/i-14:0/i-24:0/i-13:0) + Cytidine monophosphate
PG(a-13:0/i-14:0) + CDP-DG(i-24:0/i-14:0) => CL(a-13:0/i-14:0/i-24:0/i-14:0) + Cytidine monophosphate
PG(a-13:0/i-14:0) + CDP-DG(i-24:0/i-15:0) => CL(a-13:0/i-14:0/i-24:0/i-15:0) + Cytidine monophosphate
PG(a-13:0/i-14:0) + CDP-DG(i-24:0/i-16:0) => CL(a-13:0/i-14:0/i-24:0/i-16:0) + Cytidine monophosphate
PG(a-13:0/i-14:0) + CDP-DG(i-24:0/i-17:0) => CL(a-13:0/i-14:0/i-24:0/i-17:0) + Cytidine monophosphate
PG(a-13:0/i-14:0) + CDP-DG(i-24:0/i-18:0) => CL(a-13:0/i-14:0/i-24:0/i-18:0) + Cytidine monophosphate
PG(a-13:0/i-14:0) + CDP-DG(i-24:0/i-19:0) => CL(a-13:0/i-14:0/i-24:0/i-19:0) + Cytidine monophosphate
PG(a-13:0/i-14:0) + CDP-DG(i-24:0/i-20:0) => CL(a-13:0/i-14:0/i-24:0/i-20:0) + Cytidine monophosphate
PG(a-13:0/i-14:0) + CDP-DG(i-24:0/i-21:0) => CL(a-13:0/i-14:0/i-24:0/i-21:0) + Cytidine monophosphate
PG(a-13:0/i-14:0) + CDP-DG(i-24:0/i-22:0) => CL(a-13:0/i-14:0/i-24:0/i-22:0) + Cytidine monophosphate
PG(a-13:0/i-14:0) + CDP-DG(i-24:0/i-24:0) => CL(a-13:0/i-14:0/i-24:0/i-24:0) + Cytidine monophosphate
PG(a-13:0/i-15:0) + CDP-DG(18:2(9Z,11Z)/18:2(9Z,11Z)) => CL(a-13:0/i-15:0/18:2(9Z,11Z)/18:2(9Z,11Z)) + Cytidine monophosphate
PG(a-13:0/i-15:0) + CDP-DG(18:2(9Z,11Z)/a-13:0) => CL(a-13:0/i-15:0/18:2(9Z,11Z)/a-13:0) + Cytidine monophosphate
PG(a-13:0/i-15:0) + CDP-DG(18:2(9Z,11Z)/a-15:0) => CL(a-13:0/i-15:0/18:2(9Z,11Z)/a-15:0) + Cytidine monophosphate
PG(a-13:0/i-15:0) + CDP-DG(18:2(9Z,11Z)/a-17:0) => CL(a-13:0/i-15:0/18:2(9Z,11Z)/a-17:0) + Cytidine monophosphate
PG(a-13:0/i-15:0) + CDP-DG(18:2(9Z,11Z)/a-21:0) => CL(a-13:0/i-15:0/18:2(9Z,11Z)/a-21:0) + Cytidine monophosphate
PG(a-13:0/i-15:0) + CDP-DG(18:2(9Z,11Z)/a-25:0) => CL(a-13:0/i-15:0/18:2(9Z,11Z)/a-25:0) + Cytidine monophosphate
PG(a-13:0/i-15:0) + CDP-DG(18:2(9Z,11Z)/i-12:0) => CL(a-13:0/i-15:0/18:2(9Z,11Z)/i-12:0) + Cytidine monophosphate
PG(a-13:0/i-15:0) + CDP-DG(18:2(9Z,11Z)/i-13:0) => CL(a-13:0/i-15:0/18:2(9Z,11Z)/i-13:0) + Cytidine monophosphate
PG(a-13:0/i-15:0) + CDP-DG(18:2(9Z,11Z)/i-14:0) => CL(a-13:0/i-15:0/18:2(9Z,11Z)/i-14:0) + Cytidine monophosphate
PG(a-13:0/i-15:0) + CDP-DG(18:2(9Z,11Z)/i-15:0) => CL(a-13:0/i-15:0/18:2(9Z,11Z)/i-15:0) + Cytidine monophosphate
PG(a-13:0/i-15:0) + CDP-DG(18:2(9Z,11Z)/i-16:0) => CL(a-13:0/i-15:0/18:2(9Z,11Z)/i-16:0) + Cytidine monophosphate
PG(a-13:0/i-15:0) + CDP-DG(18:2(9Z,11Z)/i-17:0) => CL(a-13:0/i-15:0/18:2(9Z,11Z)/i-17:0) + Cytidine monophosphate
PG(a-13:0/i-15:0) + CDP-DG(18:2(9Z,11Z)/i-18:0) => CL(a-13:0/i-15:0/18:2(9Z,11Z)/i-18:0) + Cytidine monophosphate
PG(a-13:0/i-15:0) + CDP-DG(18:2(9Z,11Z)/i-19:0) => CL(a-13:0/i-15:0/18:2(9Z,11Z)/i-19:0) + Cytidine monophosphate
PG(a-13:0/i-15:0) + CDP-DG(18:2(9Z,11Z)/i-20:0) => CL(a-13:0/i-15:0/18:2(9Z,11Z)/i-20:0) + Cytidine monophosphate
PG(a-13:0/i-15:0) + CDP-DG(18:2(9Z,11Z)/i-21:0) => CL(a-13:0/i-15:0/18:2(9Z,11Z)/i-21:0) + Cytidine monophosphate
PG(a-13:0/i-15:0) + CDP-DG(18:2(9Z,11Z)/i-22:0) => CL(a-13:0/i-15:0/18:2(9Z,11Z)/i-22:0) + Cytidine monophosphate
PG(a-13:0/i-15:0) + CDP-DG(18:2(9Z,11Z)/i-24:0) => CL(a-13:0/i-15:0/18:2(9Z,11Z)/i-24:0) + Cytidine monophosphate
PG(a-13:0/i-15:0) + CDP-DG(a-13:0/18:2(9Z,11Z)) => CL(a-13:0/i-15:0/a-13:0/18:2(9Z,11Z)) + Cytidine monophosphate
PG(a-13:0/i-15:0) + CDP-DG(a-13:0/a-13:0) => CL(a-13:0/i-15:0/a-13:0/a-13:0) + Cytidine monophosphate
PG(a-13:0/i-15:0) + CDP-DG(a-13:0/a-15:0) => CL(a-13:0/i-15:0/a-13:0/a-15:0) + Cytidine monophosphate
PG(a-13:0/i-15:0) + CDP-DG(a-13:0/a-17:0) => CL(a-13:0/i-15:0/a-13:0/a-17:0) + Cytidine monophosphate
PG(a-13:0/i-15:0) + CDP-DG(a-13:0/a-21:0) => CL(a-13:0/i-15:0/a-13:0/a-21:0) + Cytidine monophosphate
PG(a-13:0/i-15:0) + CDP-DG(a-13:0/a-25:0) => CL(a-13:0/i-15:0/a-13:0/a-25:0) + Cytidine monophosphate
PG(a-13:0/i-15:0) + CDP-DG(a-13:0/i-12:0) => CL(a-13:0/i-15:0/a-13:0/i-12:0) + Cytidine monophosphate
PG(a-13:0/i-15:0) + CDP-DG(a-13:0/i-13:0) => CL(a-13:0/i-15:0/a-13:0/i-13:0) + Cytidine monophosphate
PG(a-13:0/i-15:0) + CDP-DG(a-13:0/i-14:0) => CL(a-13:0/i-15:0/a-13:0/i-14:0) + Cytidine monophosphate
PG(a-13:0/i-15:0) + CDP-DG(a-13:0/i-15:0) => CL(a-13:0/i-15:0/a-13:0/i-15:0) + Cytidine monophosphate
PG(a-13:0/i-15:0) + CDP-DG(a-13:0/i-16:0) => CL(a-13:0/i-15:0/a-13:0/i-16:0) + Cytidine monophosphate
PG(a-13:0/i-15:0) + CDP-DG(a-13:0/i-17:0) => CL(a-13:0/i-15:0/a-13:0/i-17:0) + Cytidine monophosphate
PG(a-13:0/i-15:0) + CDP-DG(a-13:0/i-18:0) => CL(a-13:0/i-15:0/a-13:0/i-18:0) + Cytidine monophosphate
PG(a-13:0/i-15:0) + CDP-DG(a-13:0/i-19:0) => CL(a-13:0/i-15:0/a-13:0/i-19:0) + Cytidine monophosphate
PG(a-13:0/i-15:0) + CDP-DG(a-13:0/i-20:0) => CL(a-13:0/i-15:0/a-13:0/i-20:0) + Cytidine monophosphate
PG(a-13:0/i-15:0) + CDP-DG(a-13:0/i-21:0) => CL(a-13:0/i-15:0/a-13:0/i-21:0) + Cytidine monophosphate
PG(a-13:0/i-15:0) + CDP-DG(a-13:0/i-22:0) => CL(a-13:0/i-15:0/a-13:0/i-22:0) + Cytidine monophosphate
PG(a-13:0/i-15:0) + CDP-DG(a-13:0/i-24:0) => CL(a-13:0/i-15:0/a-13:0/i-24:0) + Cytidine monophosphate
PG(a-13:0/i-15:0) + CDP-DG(a-15:0/18:2(9Z,11Z)) => CL(a-13:0/i-15:0/a-15:0/18:2(9Z,11Z)) + Cytidine monophosphate
PG(a-13:0/i-15:0) + CDP-DG(a-15:0/a-13:0) => CL(a-13:0/i-15:0/a-15:0/a-13:0) + Cytidine monophosphate